Path2Models BMID000000142673: Purine metabolism
Organism: Listeria monocytogenes Finland 1998
77 reactions and 56 genes.
The model assigns no subsystems; reactions are grouped by the KEGG pathway of their KEGG reaction, so a group may be only a fragment of its pathway. Arrows are two-way because the pipeline did not curate directions.

1. ATP:pyruvate 2-O-phosphotransferase (MNXR4545_i), EC 2.7.1.40
   pyruvate + ATP <=> H(+) + ADP + phosphoenolpyruvate  (intracellular)
   Genes: LMLG_1759 or LMLG_2912 or LMLG_2941

2. GTP:pyruvate 2-O-phosphotransferase (MNXR59149_i), EC 2.7.1.40
   H(+) + pyruvate + GTP <=> H(+) + GDP(2-) + phosphoenolpyruvate  (intracellular)
   Genes: LMLG_1759 or LMLG_2912

3. 2'-Deoxyguanosine 5'-diphosphate:oxidized-thioredoxin 2'-oxidoreductase (MNXR55888_i), EC 1.17.4.1
   thioredoxin + GDP(2-) <=> thioredoxin disulfide + H2O + dGDP  (intracellular)
   Genes: LMLG_2197 or LMLG_2198

4. ATP:dGMP phosphotransferase (MNXR55214_i), EC 2.7.4.12, 2.7.4.8
   dGDP + ADP <=> ATP + dGMP(2-)  (intracellular)
   Genes: LMLG_2070

5. 2'-Deoxyguanosine 5'-monophosphate phosphohydrolase (MNXR3881_i), EC 3.1.3.2, 3.1.3.31, 3.1.3.5, 3.1.3.6, 3.6.1.11
   H2O + dGMP(2-) <=> 2'-deoxyguanosine + phosphate  (intracellular)
   Genes: LMLG_0030

6. Deoxyguanosine:orthophosphate ribosyltransferase (MNXR4525_i), EC 2.4.2.1, 2.4.2.4
   guanine + 2-deoxy-alpha-D-ribose 1-phosphate(2-) <=> 2'-deoxyguanosine + phosphate  (intracellular)
   Genes: LMLG_0478 or LMLG_2098

7. dGTP triphosphohydrolase (MNXR3905_i), EC 3.1.5.1
   H2O + dGTP(3-) <=> H(+) + triphosphate(4-) + 2'-deoxyguanosine  (intracellular)
   Genes: LMLG_1278

8. ATP:deoxyguanosine 5'-phosphotransferase (MNXR1527_i), EC 2.7.1.113, 2.7.1.74
   H(+) + dGMP(2-) + ADP <=> ATP + 2'-deoxyguanosine  (intracellular)
   Genes: LMLG_0030

9. 2'-Deoxyguanosine 5'-triphosphate diphosphohydrolase (MNXR3894_i), EC 3.5.4.25, 3.6.1.-, 3.6.1.19, 3.6.1.23, 3.6.1.55, 3.6.1.56
   H2O + dGTP(3-) <=> H(+) + diphosphate(3-) + dGMP(2-)  (intracellular)
   Genes: LMLG_1018

10. 5-phosphoribosylamine:diphosphate phospho-alpha-D-ribosyltransferase (glutamate-amidating) (MNXR55597_i), EC 2.4.2.14
   H2O + L-glutamine zwitterion + 5-phosphoribosyl diphosphate <=> diphosphate(3-) + 5-phosphonato-D-ribosylaminium(1-) + L-glutamate  (intracellular)
   Genes: LMLG_1469

11. Xanthosine-5'-phosphate:L-glutamine amido-ligase (AMP-forming) (MNXR32727_i), EC 6.3.4.1, 6.3.5.2
   H2O + 5'-xanthylate(2-) + ATP + L-glutamine zwitterion <=> 2 H(+) + diphosphate(3-) + GMP(3-) + AMP + L-glutamate  (intracellular)
   Genes: LMLG_2579

12. 5'-Phosphoribosylformylglycinamide:L-glutamine amido-ligase (ADP-forming) (MNXR55855_i), EC 6.3.5.3
   H2O + ATP + L-glutamine zwitterion + N(2)-formyl-N(1)-(5-phospho-D-ribosyl)glycinamide(2-) <=> H(+) + 2-(Formamido)-N1-(5-prime-phosphoribosyl)acetamidine + ADP + L-glutamate + phosphate  (intracellular)
   Genes: LMLG_1466 or LMLG_1467 or LMLG_1468

13. 2-(Formamido)-N1-(5-phosphoribosyl)acetamidine cyclo-ligase (ADP-forming) (MNXR55853_i), EC 6.3.3.1
   H(+) + ATP + 2-(Formamido)-N1-(5-prime-phosphoribosyl)acetamidine <=> H(+) + 5-amino-1-(5-phosphonato-D-ribosyl)imidazol-3-ium + ADP + phosphate  (intracellular)
   Genes: LMLG_1470

14. 5-amino-1-(5-phospho-D-ribosyl)imidazole:carbon-dioxide ligase (ADP-forming) (MNXR590_i), EC 6.3.4.18
   2 H(+) + 5-carboxylatoamino-1-(5-O-phosphonato-D-ribosyl)imidazole(3-) + ADP + phosphate <=> ATP + 5-amino-1-(5-phosphonato-D-ribosyl)imidazol-3-ium + bicarbonate  (intracellular)
   Genes: LMLG_1463

15. Xanthosine-5'-phosphate:ammonia ligase (AMP-forming) (MNXR2788_i), EC 6.3.4.1, 6.3.5.2
   2 H(+) + diphosphate(3-) + GMP(3-) + AMP <=> NH4(+) + 5'-xanthylate(2-) + ATP  (intracellular)
   Genes: LMLG_2579

16. allantoate amidinohydrolase (decarboxylating) (MNXR56553_i), EC 3.5.3.9
   2 H(+) + H2O + allantoate <=> CO(2) + NH4(+) + (S)-2-ureidoglycine  (intracellular)
   Genes: LMLG_2784

17. ATP:carbamate phosphotransferase (MNXR1064_i), EC 2.7.2.2
   2 H(+) + carbamoyl phosphate(2-) + ADP <=> CO(2) + NH4(+) + ATP  (intracellular)
   Genes: LMLG_0128

18. Adenine aminohydrolase (MNXR473_i), EC 3.5.4.2
   H(+) + adenine + H2O <=> NH4(+) + hypoxanthine  (intracellular)
   Genes: LMLG_1496

19. Deoxyinosine:orthophosphate ribosyltransferase (MNXR4527_i), EC 2.4.2.1, 2.4.2.4
   hypoxanthine + 2-deoxy-alpha-D-ribose 1-phosphate(2-) <=> phosphate + 2'-deoxyinosine  (intracellular)
   Genes: LMLG_0478 or LMLG_2098

20. IMP:diphosphate phospho-D-ribosyltransferase (MNXR55640_i), EC 2.4.2.8
   hypoxanthine + 5-phosphoribosyl diphosphate <=> diphosphate(3-) + IMP(2-)  (intracellular)
   Genes: LMLG_2365

21. IMP:L-aspartate ligase (GDP-forming) (MNXR54990_i), EC 6.3.4.4
   H(+) + IMP(2-) + L-aspartate(1-) + GTP <=> 2 H(+) + GDP(2-) + N(6)-(1,2-dicarboxylatoethyl)-AMP(4-) + phosphate  (intracellular)
   Genes: LMLG_0111

22. N6-(1,2-dicarboxyethyl)AMP AMP-lyase (fumarate-forming) (MNXR514_i), EC 4.3.2.2
   AMP + fumarate(2-) <=> N(6)-(1,2-dicarboxylatoethyl)-AMP(4-)  (intracellular)
   Genes: LMLG_1464

23. ATP:GMP phosphotransferase (MNXR55568_i), EC 2.7.4.8
   H(+) + GMP(3-) + ATP <=> GDP(2-) + ADP  (intracellular)
   Genes: LMLG_2070

24. polyribonucleotide:phosphate guanylyltransferase (MNXR59154_i), EC 2.7.7.8
   A 3'-phosphopolynucleotide + phosphate <=> GDP(2-) + A 3'-phosphopolynucleotide  (intracellular)
   Genes: LMLG_2973

25. polyribonucleotide:phosphate adenylyltransferase (MNXR59152_i), EC 2.7.7.8
   A 3'-phosphopolynucleotide + phosphate <=> A 3'-phosphopolynucleotide + ADP  (intracellular)
   Genes: LMLG_2973

26. ATP:polynucleotide adenylyltransferase (MNXR59150_i), EC 2.7.7.19, 2.7.7.48, 2.7.7.6
   ATP + A 3'-phosphopolynucleotide <=> diphosphate(3-) + A 3'-phosphopolynucleotide  (intracellular)
   Genes: LMLG_0795 or LMLG_0796 or LMLG_1224 or LMLG_2069 or LMLG_2532

27. GTP:RNA guanylyltransferase (DNA-directed) (MNXR59156_i), EC 2.7.7.48, 2.7.7.6
   A 3'-phosphopolynucleotide + GTP <=> diphosphate(3-) + A 3'-phosphopolynucleotide  (intracellular)
   Genes: LMLG_0795 or LMLG_0796 or LMLG_1224 or LMLG_2069 or LMLG_2532

28. Deoxyadenosine 5'-triphosphate:DNA deoxynucleotidyltransferase (DNA-directed) (MNXR14582_i), EC 2.7.7.7
   diphosphate(3-) + DNA <=> dATP + DNA  (intracellular)
   Genes: LMLG_0172 or LMLG_1328 or LMLG_1764 or LMLG_1902 or LMLG_2546 or LMLG_2865 or LMLG_2983

29. 2'-Deoxyadenosine 5'-triphosphate:oxydized-thioredoxin 2'-oxidoreductase (MNXR4645_i), EC 1.17.4.2
   thioredoxin + ATP <=> thioredoxin disulfide + H2O + dATP  (intracellular)
   Genes: LMLG_0772

30. ATP:dADP phosphotransferase (MNXR55765_i), EC 2.7.4.6
   ATP + dADP <=> dATP + ADP  (intracellular)
   Genes: LMLG_2912 or LMLG_1759

31. dATP:pyruvate 2-O-phosphotransferase (MNXR59224_i), EC 2.7.1.40
   pyruvate + dATP <=> H(+) + dADP + phosphoenolpyruvate  (intracellular)
   Genes: LMLG_1759 or LMLG_2912

32. 2'-Deoxyadenosine 5'-diphosphate:oxidized-thioredoxin 2'-oxidoreductase (MNXR55886_i), EC 1.17.4.1
   thioredoxin + ADP <=> thioredoxin disulfide + H2O + dADP  (intracellular)
   Genes: LMLG_2197 or LMLG_2198

33. ATP:dAMP phosphotransferase (MNXR55198_i), EC 2.7.4.11, 2.7.4.3
   dADP + ADP <=> ATP + dAMP  (intracellular)
   Genes: LMLG_1230

34. 2'-Deoxyadenosine 5'-monophosphate phosphohydrolase (MNXR3879_i), EC 3.1.3.5
   H2O + dAMP <=> 2'-deoxyadenosine + phosphate  (intracellular)
   Genes: LMLG_0030

35. Deoxyadenosine:orthophosphate ribosyltransferase (MNXR4523_i), EC 2.4.2.1, 2.4.2.4
   adenine + 2-deoxy-alpha-D-ribose 1-phosphate(2-) <=> 2'-deoxyadenosine + phosphate  (intracellular)
   Genes: LMLG_0478 or LMLG_2098

36. ATP:deoxyadenosine 5'-phosphotransferase (MNXR1405_i), EC 2.7.1.74, 2.7.1.76
   H(+) + dAMP + ADP <=> ATP + 2'-deoxyadenosine  (intracellular)
   Genes: LMLG_0030

37. 2'-Deoxyguanosine 5'-triphosphate:oxydized-thioredoxin 2'-oxidoreductase (MNXR4647_i), EC 1.17.4.2
   thioredoxin + GTP <=> thioredoxin disulfide + H2O + dGTP(3-)  (intracellular)
   Genes: LMLG_0772

38. ATP:dGDP phosphotransferase (MNXR55762_i), EC 2.7.4.6
   H(+) + ATP + dGDP <=> dGTP(3-) + ADP  (intracellular)
   Genes: LMLG_2912 or LMLG_1759

39. Deoxyguanosine 5'-triphosphate:DNA deoxynucleotidyltransferase (DNA-directed) (MNXR14583_i), EC 2.7.7.7
   diphosphate(3-) + DNA <=> dGTP(3-) + DNA  (intracellular)
   Genes: LMLG_0172 or LMLG_1328 or LMLG_1764 or LMLG_1902 or LMLG_2546 or LMLG_2865 or LMLG_2983

40. dGTP:pyruvate 2-O-phosphotransferase (MNXR59293_i), EC 2.7.1.40
   pyruvate + dGTP(3-) <=> H(+) + dGDP + phosphoenolpyruvate  (intracellular)
   Genes: LMLG_1759 or LMLG_2912

41. AMP:diphosphate phospho-D-ribosyltransferase (MNXR54984_i), EC 2.4.2.7, 2.4.2.8
   adenine + 5-phosphoribosyl diphosphate <=> diphosphate(3-) + AMP  (intracellular)
   Genes: LMLG_1806

42. XMP:pyrophosphate phosphoribosyltransferase (MNXR56050_i), EC 2.4.2.22, 2.4.2.8
   9H-xanthine + 5-phosphoribosyl diphosphate <=> diphosphate(3-) + 5'-xanthylate(2-)  (intracellular)
   Genes: LMLG_2365 or LMLG_2256

43. GMP:diphosphate 5-phospho-alpha-D-ribosyltransferase (MNXR55611_i), EC 2.4.2.22, 2.4.2.7, 2.4.2.8
   guanine + 5-phosphoribosyl diphosphate <=> diphosphate(3-) + GMP(3-)  (intracellular)
   Genes: LMLG_2365 or LMLG_2256 or LMLG_1806

44. Guanosine 5'-monophosphate phosphohydrolase (MNXR3882_i), EC 3.1.3.1, 3.1.3.2, 3.1.3.25, 3.1.3.31, 3.1.3.5, 3.1.3.6, 3.6.1.11
   guanosine + phosphate <=> GMP(3-) + H2O  (intracellular)
   Genes: LMLG_0030

45. GTP diphosphohydrolase (diphosphate-forming) (MNXR3897_i), EC 3.5.4.25, 3.6.1.19, 3.6.1.55, 3.6.1.8, 3.6.1.9
   H2O + GTP <=> H(+) + diphosphate(3-) + GMP(3-)  (intracellular)
   Genes: LMLG_1018

46. Inosine 5'-triphosphate pyrophosphohydrolase (MNXR3904_i), EC 3.6.1.-, 3.6.1.19, 3.6.1.8
   H2O + ITP(3-) <=> H(+) + diphosphate(3-) + IMP(2-)  (intracellular)
   Genes: LMLG_1018

47. Inosine 5'-monophosphate phosphohydrolase (MNXR3873_i), EC 3.1.3.1, 3.1.3.31, 3.1.3.5
   inosine + phosphate <=> IMP(2-) + H2O  (intracellular)
   Genes: LMLG_0030

48. IMP:NAD+ oxidoreductase (MNXR3100_i), EC 1.1.1.205
   H(+) + NADH(2-) + 5'-xanthylate(2-) <=> IMP(2-) + H2O + NAD(+)  (intracellular)
   Genes: LMLG_0028 or LMLG_0267

49. IMP 1,2-hydrolase (decyclizing) (MNXR3099_i), EC 2.1.2.3, 3.5.4.10
   IMP(2-) + H2O <=> 5-formamido-1-(5-phospho-D-ribosyl)imidazole-4-carboxamide(2-)  (intracellular)
   Genes: LMLG_1472

50. 10-Formyltetrahydrofolate:5'-phosphoribosyl-5-amino-4-imidazolecarboxamide formyltransferase (MNXR588_i), EC 2.1.2.3
   10-formyltetrahydrofolate(2-) + 5-amino-1-(5-phospho-D-ribosyl)imidazole-4-carboxamide(2-) <=> 5-formamido-1-(5-phospho-D-ribosyl)imidazole-4-carboxamide(2-) + (6S)-5,6,7,8-tetrahydrofolate  (intracellular)
   Genes: LMLG_1472 or LMLG_1471 or LMLG_2247

51. 5-formaminoimidazole-4-carboxamide-1-beta-D-ribofuranosyl 5'-monophosphate synthetase (MNXR589_i), EC 6.3.4.-
   ATP + 5-amino-1-(5-phospho-D-ribosyl)imidazole-4-carboxamide(2-) + formate <=> 5-formamido-1-(5-phospho-D-ribosyl)imidazole-4-carboxamide(2-) + ADP + phosphate  (intracellular)
   Genes: LMLG_1472

52. 10-Formyltetrahydrofolate:5'-phosphoribosylglycinamide formyltransferase (MNXR2551_i), EC 2.1.2.2
   H(+) + N(2)-formyl-N(1)-(5-phospho-D-ribosyl)glycinamide(2-) + (6S)-5,6,7,8-tetrahydrofolate <=> 10-formyltetrahydrofolate(2-) + N(1)-(5-phospho-D-ribosyl)glycinamide(1-)  (intracellular)
   Genes: LMLG_1471 or LMLG_1472 or LMLG_2247

53. 5-Phospho-D-ribosylamine:glycine ligase (ADP-forming) (MNXR4421_i), EC 6.3.4.13
   H(+) + N(1)-(5-phospho-D-ribosyl)glycinamide(1-) + ADP + phosphate <=> glycine + ATP + 5-phosphonato-D-ribosylaminium(1-)  (intracellular)
   Genes: LMLG_1473

54. 5'-Inosinate phosphoribohydrolase (MNXR56494_i), EC 3.2.2.12
   hypoxanthine + D-ribose 5-phosphate <=> IMP(2-) + H2O  (intracellular)
   Genes: LMLG_2365

55. XTP pyrophosphohydrolase (MNXR3896_i), EC 3.6.1.-, 3.6.1.19
   H(+) + diphosphate(3-) + 5'-xanthylate(2-) <=> XTP(3-) + H2O  (intracellular)
   Genes: LMLG_1018

56. 2'-Deoxyinosine-5'-triphosphate pyrophosphohydrolase (MNXR55792_i), EC 3.6.1.-, 3.6.1.19
   dITP + H2O <=> H(+) + diphosphate(3-) + dIMP  (intracellular)
   Genes: LMLG_1018

57. 1-(5'-Phosphoribosyl)-5-amino-4-imidazolecarboxamide:pyrophosphate phosphoribosyltransferase (MNXR54985_i), EC 2.4.2.7
   5-phosphoribosyl diphosphate + 5-amino-4-imidazolecarboxyamide <=> diphosphate(3-) + 5-amino-1-(5-phospho-D-ribosyl)imidazole-4-carboxamide(2-)  (intracellular)
   Genes: LMLG_1806

58. 1-(5'-Phosphoribosyl)-5-amino-4-(N-succinocarboxamide)-imidazole AMP-lyase (MNXR515_i), EC 4.3.2.2
   (2S)-2-[5-amino-1-(5-O-phosphonato-beta-D-ribosyl)imidazole-4-carboxamido]succinate <=> 5-amino-1-(5-phospho-D-ribosyl)imidazole-4-carboxamide(2-) + fumarate(2-)  (intracellular)
   Genes: LMLG_1464

59. Xanthosine 5'-phosphate phosphohydrolase (MNXR3872_i), EC 3.1.3.5
   H2O + 5'-xanthylate(2-) <=> xanthosine + phosphate  (intracellular)
   Genes: LMLG_0030

60. Xanthosine:orthophosphate ribosyltransferase (MNXR4528_i), EC 2.4.2.-, 2.4.2.1
   9H-xanthine + alpha-D-ribose 1-phosphate(2-) <=> xanthosine + phosphate  (intracellular)
   Genes: LMLG_0478 or LMLG_2098

61. ATP:GDP phosphotransferase (MNXR55757_i), EC 2.7.4.6, 2.7.4.8
   H(+) + GTP + ADP <=> ATP + GDP(2-)  (intracellular)
   Genes: LMLG_2912 or LMLG_1759

62. inosine:phosphate alpha-D-ribosyltransferase (MNXR4526_i), EC 2.4.2.1, 2.4.2.15, 2.4.2.44
   hypoxanthine + alpha-D-ribose 1-phosphate(2-) <=> inosine + phosphate  (intracellular)
   Genes: LMLG_0478 or LMLG_2098

63. ATP:D-ribose-5-phosphate diphosphotransferase (MNXR55861_i), EC 2.7.6.1
   H(+) + AMP + 5-phosphoribosyl diphosphate <=> ATP + D-ribose 5-phosphate  (intracellular)
   Genes: LMLG_2386 or LMLG_2439

64. D-Ribose 1,5-phosphomutase (MNXR55844_i), EC 5.4.2.2, 5.4.2.7
   alpha-D-ribose 1-phosphate(2-) <=> D-ribose 5-phosphate  (intracellular)
   Genes: LMLG_0477 or LMLG_1823

65. ADP-ribose ribophosphohydrolase (MNXR54983_i), EC 3.6.1.-, 3.6.1.13, 3.6.1.21, 3.6.1.53
   H2O + ADP-D-ribose <=> 2 H(+) + AMP + D-ribose 5-phosphate  (intracellular)
   Genes: LMLG_0466

66. 1-(5-Phosphoribosyl)-5-amino-4-carboxyimidazole:L-aspartate ligase (ADP-forming) (MNXR4425_i), EC 6.3.2.6
   H(+) + (2S)-2-[5-amino-1-(5-O-phosphonato-beta-D-ribosyl)imidazole-4-carboxamido]succinate + ADP + phosphate <=> ATP + L-aspartate(1-) + 5-amino-1-(5-phosphonato-D-ribosyl)imidazole-4-carboxylate  (intracellular)
   Genes: LMLG_1465

67. 5-carboxyamino-1-(5-phospho-D-ribosyl)imidazole carboxymutase (MNXR591_i), EC 5.4.99.18
   5-amino-1-(5-phosphonato-D-ribosyl)imidazole-4-carboxylate <=> 5-carboxylatoamino-1-(5-O-phosphonato-D-ribosyl)imidazole(3-)  (intracellular)
   Genes: LMLG_1462

68. ATP:ADP phosphatransferase (MNXR883_i), EC 2.4.2.12, 2.7.4.6, 3.6.4.10
   ATP + ADP <=> ATP + ADP  (intracellular)
   Genes: LMLG_2912 or LMLG_1759

69. ATP:AMP phosphotransferase (MNXR479_i), EC 2.7.4.3
   AMP + ATP <=> 2 ADP  (intracellular)
   Genes: LMLG_1230

70. ATP:IDP phosphotransferase (MNXR55766_i), EC 2.7.4.6
   H(+) + ATP + IDP <=> ITP(3-) + ADP  (intracellular)
   Genes: LMLG_2912

71. ATP:GTP 3'-diphosphotransferase (MNXR55610_i), EC 2.7.6.5
   H(+) + AMP + guanosine 3'-diphosphate 5'-triphosphate <=> ATP + GTP  (intracellular)
   Genes: LMLG_1458 or LMLG_1807

72. ATP:dIDP phosphotransferase (MNXR55758_i), EC 2.7.4.6
   dIDP + ATP <=> dITP + ADP  (intracellular)
   Genes: LMLG_2912

73. ATP:adenosine 5'-phosphotransferase (MNXR486_i), EC 2.7.1.20, 2.7.1.74
   H(+) + AMP + ADP <=> adenosine + ATP  (intracellular)
   Genes: LMLG_0030

74. Adenosine 5'-monophosphate phosphohydrolase (MNXR3880_i), EC 3.1.3.1, 3.1.3.2, 3.1.3.31, 3.1.3.5, 3.1.3.6, 3.6.1.11, 3.6.1.5, 3.6.1.9
   adenosine + phosphate <=> AMP + H2O  (intracellular)
   Genes: LMLG_0030

75. Adenosine:phosphate alpha-D-ribosyltransferase (MNXR4522_i), EC 2.4.2.1, 2.4.2.28
   adenosine + phosphate <=> adenine + alpha-D-ribose 1-phosphate(2-)  (intracellular)
   Genes: LMLG_0478 or LMLG_2098

76. Adenosine ribohydrolase (MNXR56080_i), EC 3.2.2.1, 3.2.2.7, 3.2.2.8
   H2O + adenosine <=> adenine + beta-D-ribose  (intracellular)
   Genes: LMLG_0478 or LMLG_2098

77. guanosine:phosphate alpha-D-ribosyltransferase (MNXR4524_i), EC 2.4.2.1, 2.4.2.15
   guanine + alpha-D-ribose 1-phosphate(2-) <=> guanosine + phosphate  (intracellular)
   Genes: LMLG_0478 or LMLG_2098